# De Novo Triacylglycerol Biosynthesis TG(8:0/a-15:0/a-21:0) (SMP0106526, PW107567)

Organism: Rattus norvegicus
Category: Metabolic

## Summary
A triglyceride (TG, triacylglycerol, TAG, or triacylglyceride) is an ester derived from glycerol and three fatty acids. Triglycerides are the main constituents of body fat in humans and other animals, as well as vegetable fat. They are also present in the blood to enable the bidirectional transference of adipose fat and blood glucose from the liver, and are a major component of human skin oils (Wikipedia). De novo biosynthesis of triglycerides is also known as the phosphatidic acid pathway, and it is mainly associated with the liver and adipose tissue. All membrane-localized enzymes are coloured dark green in the image. First, dihydroxyacetone phosphate (or glycerone phosphate) from glycolysis is used by the cytosolic enzyme glycerol-3-phosphate dehydrogenase [NAD(+)] to synthesize sn-glycerol 3-phosphate. Second, the mitochondrial outer membrane enzyme glycerol-3-phosphate acyltransferase esterifies an acyl-group to the sn-1 position of sn-glycerol 3-phosphate to form 1-acyl-sn-glycerol 3-phosphate (lysophosphatidic acid or LPA). The next three steps are localized to the endoplasmic reticulum membrane. The enzyme 1-acyl-sn-glycerol-3-phosphate acyltransferase converts LPA into phosphatidic acid (1,2-diacyl-sn-glycerol 3-phosphate) by esterifying an acyl-group to the sn-2 position of the glycerol backbone. Next, magnesium-dependent phosphatidate phosphatase catalyzes the conversion of phosphatidic acid into diacylglycerol. Last, the enzyme diacylglycerol O-acyltransferase synthesizes triacylglycerol from diacylglycerol and a fatty acyl-CoA.

## Proteins
Glycerol-3-phosphate dehydrogenase [NAD(+)] (Gpd1l, D3ZAP9); Glycerol-3-phosphate acyltransferase 2, mitochondrial (Gpat2, D3ZI76); 1-acylglycerol-3-phosphate O-acyltransferase 1; Lipin 2; Diacylglycerol O-acyltransferase 1 (Dgat1, Q9ERM3)

## Metabolites
Anteisoheneicosanoyl-CoA; Anteisopentadecanoyl-CoA; Coenzyme A; DG(8:0/a-15:0/0:0); Dihydroxyacetone phosphate; Glycerol 3-phosphate; Hydrogen Ion; LPA(8:0/0:0); NAD; NADH; Octanoyl-CoA; PA(8:0/a-15:0); Phosphate; TG(8:0/a-15:0/a-21:0); Water

## Reactions
1. NADH + Dihydroxyacetone phosphate + Hydrogen Ion => NAD + Glycerol 3-phosphate; enzyme: Glycerol-3-phosphate dehydrogenase [NAD(+)], cytoplasmic (Gpd1l)
2. Octanoyl-CoA + Glycerol 3-phosphate => Coenzyme A + LPA(8:0/0:0); enzyme: Glycerol-3-phosphate acyltransferase 2, mitochondrial (Gpat2)
3. Transport: LPA(8:0/0:0) [Mitochondrial Outer Membrane] => LPA(8:0/0:0) [Endoplasmic Reticulum Membrane]
4. LPA(8:0/0:0) + Anteisopentadecanoyl-CoA => Coenzyme A + PA(8:0/a-15:0); enzyme: 1-acylglycerol-3-phosphate O-acyltransferase 1
5. Water + PA(8:0/a-15:0) => DG(8:0/a-15:0/0:0) + Phosphate; enzyme: Lipin 2
6. Anteisoheneicosanoyl-CoA + DG(8:0/a-15:0/0:0) => Coenzyme A + TG(8:0/a-15:0/a-21:0); enzyme: Diacylglycerol O-acyltransferase (Dgat1)

## Linked pathways
Glycolysis via Dihydroxyacetone phosphate